model_modified (SysBioChalmers/EnzymeConstrained_humanModels): Nucleotide metabolism
Organism: Homo sapiens
112 reactions and 142 genes.

1. HMR_3965, EC 3.6.1.23
   dUDP + H2O => dUMP + H+ + Pi  (cytosol)
   Genes: DUT

2. HMR_3968, EC 2.7.4.9
   ADP + dUDP <=> ATP + dUMP  (cytosol)
   Genes: DTYMK

3. Nucleoside-Triphosphate Diphosphatase, EC 3.6.1.19
   ATP + H2O => AMP + H+ + PPi  (mitochondria)
   Genes: ITPA

4. HMR_3967, EC 2.7.4.14
   CDP + GDP <=> CMP + GTP  (cytosol)
   Genes: CMPK1

5. HMR_3999, EC 3.6.1.5
   ADP + H2O => AMP + H+ + Pi  (extracellular)
   Genes: ENTPD1 or ENTPD3
   Evidence: PMID 11278936

6. HMR_4024, EC 2.7.4.14, 2.7.4.25
   ADP + CDP <=> ATP + CMP  (cytosol)
   Genes: CMPK1
   Evidence: PMID 10462544, 11912132, 132087, 7581800, 8867780

7. HMR_4026, EC 2.7.4.14
   ADP + CDP <=> ATP + CMP  (mitochondria)
   Genes: CMPK2
   Evidence: PMID 10462544, 11912132, 132087, 7581800, 8867780

8. HMR_4054, EC 2.7.1.21
   ATP + thymidine => ADP + dTMP + H+  (cytosol)
   Genes: TK1
   Evidence: PMID 1063125, 14519855, 3457791

9. HMR_4061, EC 3.6.1.39, 3.6.1.5
   H2O + UTP => H+ + Pi + UDP  (extracellular)
   Genes: ENTPD1 or ENTPD3
   Evidence: PMID 15652174, 16752921, 17095758

10. HMR_4083
   adenosine + ATP => ADP + AMP + H+  (mitochondria)
   Genes: ADK or DCK

11. HMR_4136, EC 3.6.5.1, 3.6.5.2, 3.6.5.3, 3.6.5.4, 3.6.5.5, 3.6.5.6
   GTP + H2O => GDP + H+ + Pi  (extracellular)
   Genes: DNM2 or DNM1L or EEF1A2 or DNM1 or ENTPD1 or EFL1 or EEF1A1 or GFM2 or EEF2 or ENTPD3 or GFM1 or CANT1 or TUFM or ENTPD5 or ENTPD4 or ENTPD6
   Evidence: PMID 15652174, 16752921, 17095758

12. HMR_4180, EC 2.7.1.48
   ATP + cytidine => ADP + CMP + H+  (cytosol)
   Genes: UCK1 or UCK2 or UCKL1
   Evidence: PMID 132087, 64250

13. HMR_4185, EC 2.7.7.4
   ATP + H+ + sulfate => adenylyl sulfate + PPi  (cytosol)
   Genes: PAPSS1 or PAPSS2
   Evidence: PMID 10679223

14. HMR_4186, EC 2.7.1.25
   adenylyl sulfate + ATP => ADP + H+ + PAPS  (cytosol)
   Genes: PAPSS1 or PAPSS2
   Evidence: PMID 10679223, 11931637

15. HMR_4342, EC 3.6.1.5, 3.6.1.6
   H2O + IDP => H+ + IMP + Pi  (extracellular)
   Genes: ENTPD1 or ENTPD3 or CANT1 or ENTPD5 or ENTPD4 or ENTPD6
   Evidence: PMID 15652174, 16752921, 17095758

16. HMR_4483, EC 2.7.1.21
   ATP + thymidine => ADP + dTMP + H+  (mitochondria)
   Genes: TK2
   Evidence: PMID 1063125, 14519855, 3457791

17. HMR_4516, EC 3.6.1.12
   dCDP + H2O => dCMP + H+ + Pi  (cytosol)
   Genes: DCTPP1
   Evidence: PMID 6121703

18. HMR_4507, EC 3.5.4.12
   dCMP + H2O => dUMP + NH3  (cytosol)
   Genes: DCTD
   Evidence: PMID 8448179

19. HMR_8450, EC 2.7.4.14
   dCDP + dGDP <=> dCMP + dGTP  (cytosol)
   Genes: CMPK1

20. HMR_8452, EC 2.7.4.14
   2 dCDP <=> dCMP + dCTP  (cytosol)
   Genes: CMPK1

21. HMR_8454, EC 2.7.4.14
   dADP + dCDP <=> dATP + dCMP  (cytosol)
   Genes: CMPK1

22. HMR_7160, EC 2.7.7.7
   0.3 dATP + 0.2 dCTP + 0.2 dGTP + 0.3 dTTP => DNA + PPi  (cytosol)
   Genes: (POLE4 and POLE3) or (POLD1 and POLD3 and POLD2 and POLD4) or (POLA2 and POLA1) or (POLA2 and POLD1 and POLD3 and POLE2 and POLA1 and POLD2 and POLE4 and POLE3 and POLD4 and POLE) or REV3L or POLQ or POLB or POLI or RFC5 or TENT4A or POLK or POLM or MYBBP1A or POLG or POLL or POLH or POLG2

23. HMR_7163, EC 3.1.11.2
   DNA + H2O => 0.3 dAMP + 0.2 dCMP + 0.2 dGMP + 0.3 dTMP  (cytosol)
   Genes: (RAD1 and RAD9A) or ENSG00000164053 or TREX1

24. HMR_7802, EC 2.7.4.3
   2 dADP <=> dAMP + dATP  (cytosol)
   Genes: AK5

25. HMR_7869, EC 2.7.4.14
   dADP + UDP <=> dATP + UMP  (cytosol)
   Genes: CMPK1

26. HMR_8469, EC 2.7.4.14
   CDP + dADP <=> CMP + dATP  (cytosol)
   Genes: CMPK1

27. HMR_7863, EC 2.7.4.14
   CDP + UDP <=> CTP + UMP  (cytosol)
   Genes: CMPK1

28. HMR_7161, EC 2.7.7.6, 2.7.7.19, 2.7.7.52
   0.18 ATP + 0.3 CTP + 0.34 GTP + 0.18 UTP => PPi + RNA  (cytosol)
   Genes: (POLR3G or POLR3GL) and (PAPOLA or PAPOLG or TENT2) and (TUT7 or TUT4 or TUT1) and (ENSG00000181222 or ENSG00000284832) and (POLR3E or ENSG00000284282) and (POLR1H or ENSG00000206502 or ENSG00000224859 or ENSG00000233795 or ENSG00000235176 or ENSG00000235443 or ENSG00000236808 or ENSG00000236949) and POLR2J and POLR3B and POLR2B and POLR1A and POLR2E and POLRMT and POLR2F and POLR3H and POLR2C and POLR2I and MTPAP and POLR1B and POLR3F and POLR1E and POLR2D and POLR2K and POLR3A and POLR3K and POLR2H and POLR2G and POLR3D and POLR1C and POLR2L and POLR3C and ENSG00000186184

29. HMR_7164, EC 3.1.11.2
   H2O + RNA => 0.18 AMP + 0.3 CMP + 0.34 GMP + 0.18 UMP  (cytosol)
   Genes: (RAD1 and RAD9A) or ENSG00000164053 or TREX1

30. HMR_7865, EC 2.7.4.14
   2 UDP <=> UMP + UTP  (cytosol)
   Genes: CMPK1

31. HMR_7867, EC 2.7.4.14
   GDP + UDP <=> GTP + UMP  (cytosol)
   Genes: CMPK1

32. HMR_7871, EC 2.7.4.14
   dCDP + UDP <=> dCTP + UMP  (cytosol)
   Genes: CMPK1

33. HMR_8471, EC 2.7.4.14
   CDP + dCDP <=> CMP + dCTP  (cytosol)
   Genes: CMPK1

34. HMR_7873, EC 2.7.4.14
   dGDP + UDP <=> dGTP + UMP  (cytosol)
   Genes: CMPK1

35. HMR_8448, EC 2.7.4.14
   CDP + dGDP <=> CMP + dGTP  (cytosol)
   Genes: CMPK1

36. HMR_8456, EC 2.7.4.14
   dCDP + UDP <=> dCMP + UTP  (cytosol)
   Genes: CMPK1

37. HMR_8461, EC 2.7.4.3
   dCDP + GDP <=> dCMP + GTP  (cytosol)
   Genes: AK5

38. HMR_8463, EC 2.7.4.14
   CDP + dCDP <=> CTP + dCMP  (cytosol)
   Genes: CMPK1

39. HMR_8465, EC 2.7.4.14
   2 CDP <=> CMP + CTP  (cytosol)
   Genes: CMPK1

40. HMR_8467, EC 2.7.4.14
   CDP + UDP <=> CMP + UTP  (cytosol)
   Genes: CMPK1

41. HMR_4601, EC 2.7.1.113
   ATP + deoxyguanosine => ADP + dGMP + H+  (mitochondria)
   Genes: DGUOK
   Evidence: PMID 15748706

42. HMR_4633, EC 2.7.1.76
   ATP + deoxyadenosine => ADP + dAMP + H+  (cytosol)
   Genes: ADA
   Evidence: PMID 11812127, 202960

43. HMR_4680, EC 2.4.2.3
   2-deoxy-D-ribose-1-phosphate + uracil <=> deoxyuridine + Pi  (cytosol)
   Genes: UPP1
   Evidence: PMID 14038100, 14156740, 6198074, 7838140

44. HMR_4641, EC 2.7.1.21
   ATP + deoxyuridine => ADP + dUMP + H+  (cytosol)
   Genes: TK1
   Evidence: PMID 1063125, 16630572, 3457791

45. HMR_4806, EC 2.1.2.2
   10-formyl-THF + GAR => H+ + N-formyl-GAR + THF  (cytosol)
   Genes: GART
   Evidence: PMID 11381136, 4084560, 9265631

46. HMR_7162, EC 2.7.7.8
   0.18 ADP + 0.3 CDP + 0.34 GDP + 0.18 UDP => Pi + RNA  (cytosol)
   Genes: (POLR3G or POLR3GL) and (PAPOLA or PAPOLG or TENT2) and (TUT7 or TUT4 or TUT1) and (ENSG00000181222 or ENSG00000284832) and (POLR3E or ENSG00000284282) and (POLR1H or ENSG00000206502 or ENSG00000224859 or ENSG00000233795 or ENSG00000235176 or ENSG00000235443 or ENSG00000236808 or ENSG00000236949) and POLR2J and POLR3B and POLR2B and POLR1A and POLR2E and POLRMT and POLR2F and POLR3H and POLR2C and POLR2I and MTPAP and POLR1B and POLR3F and POLR1E and POLR2D and POLR2K and POLR3A and POLR3K and POLR2H and POLR2G and POLR3D and POLR1C and POLR2L and POLR3C and ENSG00000186184

47. HMR_7713, EC 3.1.3.5
   AMP + H2O => adenosine + Pi  (lysosome)
   Genes: NT5C2 or NT5C3A or NT5C or NT5E or NT5C3B or NT5M

48. HMR_7716, EC 3.1.3.5
   H2O + UMP => Pi + uridine  (lysosome)
   Genes: NT5C2 or NT5C3A or NT5C or NT5E or NT5C3B or NT5M

49. HMR_7721, EC 3.1.3.5
   CMP + H2O => cytidine + Pi  (lysosome)
   Genes: NT5C2 or NT5C3A or NT5C or NT5E or NT5C3B or NT5M

50. HMR_7725, EC 3.1.3.-
   dTMP + H2O => Pi + thymidine  (lysosome)
   Genes: NT5C2 or NT5C3A or NT5C or NT5E or NT5C3B or NT5M

51. HMR_7728, EC 3.1.3.5
   GMP + H2O => guanosine + Pi  (lysosome)
   Genes: NT5C2 or NT5C3A or NT5C or NT5E or NT5C3B or NT5M

52. HMR_7800, EC 2.7.4.3
   ADP + GDP <=> AMP + GTP  (cytosol)
   Genes: AK5

53. HMR_7801, EC 2.7.4.10
   ADP + GDP <=> AMP + GTP  (mitochondria)
   Genes: AK3

54. HMR_7866, EC 2.7.4.14
   2 UDP <=> UMP + UTP  (nucleus)
   Genes: CMPK1

55. HMR_7864, EC 2.7.4.14
   CDP + UDP <=> CTP + UMP  (nucleus)
   Genes: CMPK1

56. HMR_7885, EC 2.7.4.6
   ADP + CTP <=> ATP + CDP  (nucleus)
   Genes: NME1-NME2 or NME1 or NME2

57. HMR_8449, EC 2.7.4.14
   CDP + dGDP <=> CMP + dGTP  (nucleus)
   Genes: CMPK1

58. HMR_7874, EC 2.7.4.14
   dGDP + UDP <=> dGTP + UMP  (nucleus)
   Genes: CMPK1

59. HMR_7888, EC 2.7.4.6
   ADP + dGTP <=> ATP + dGDP  (nucleus)
   Genes: NME1-NME2 or NME1 or NME2

60. HMR_8451, EC 2.7.4.14
   dCDP + dGDP <=> dCMP + dGTP  (nucleus)
   Genes: CMPK1

61. HMR_8453, EC 2.7.4.14
   2 dCDP <=> dCMP + dCTP  (nucleus)
   Genes: CMPK1

62. HMR_8455, EC 2.7.4.14
   dADP + dCDP <=> dATP + dCMP  (nucleus)
   Genes: CMPK1

63. HMR_7870, EC 2.7.4.14
   dADP + UDP <=> dATP + UMP  (nucleus)
   Genes: CMPK1

64. HMR_7892, EC 2.7.4.6
   ADP + dATP <=> ATP + dADP  (nucleus)
   Genes: NME1-NME2 or NME1 or NME2

65. HMR_8470, EC 2.7.4.14
   CDP + dADP <=> CMP + dATP  (nucleus)
   Genes: CMPK1

66. HMR_7868, EC 2.7.4.14
   GDP + UDP <=> GTP + UMP  (nucleus)
   Genes: CMPK1

67. HMR_7872, EC 2.7.4.14
   dCDP + UDP <=> dCTP + UMP  (nucleus)
   Genes: CMPK1

68. HMR_7891, EC 2.7.4.6
   ADP + dCTP <=> ATP + dCDP  (nucleus)
   Genes: NME1-NME2 or NME1 or NME2

69. HMR_8457, EC 2.7.4.14
   dCDP + UDP <=> dCMP + UTP  (nucleus)
   Genes: CMPK1

70. HMR_8459, EC 2.7.4.14
   ADP + dCDP <=> ATP + dCMP  (nucleus)
   Genes: CMPK1

71. HMR_8460, EC 2.7.4.14
   CDP + dCDP <=> CTP + dCMP  (nucleus)
   Genes: CMPK1

72. HMR_8466, EC 2.7.4.14
   2 CDP <=> CMP + CTP  (nucleus)
   Genes: CMPK1

73. HMR_8462, EC 2.7.4.14
   dCDP + GDP <=> dCMP + GTP  (nucleus)
   Genes: CMPK1

74. HMR_8478, EC 2.7.1.74
   ADP + dCMP + H+ <=> ATP + deoxycytidine  (nucleus)
   Genes: DCK

75. HMR_8479, EC 2.7.1.74
   dCMP + H+ + UDP <=> deoxycytidine + UTP  (nucleus)
   Genes: DCK

76. HMR_7884, EC 2.7.4.6
   ADP + UTP <=> ATP + UDP  (nucleus)
   Genes: NME1-NME2 or NME1 or NME2

77. HMR_8468, EC 2.7.4.14
   CDP + UDP <=> CMP + UTP  (nucleus)
   Genes: CMPK1

78. HMR_8472, EC 2.7.4.14
   CDP + dCDP <=> CMP + dCTP  (nucleus)
   Genes: CMPK1

79. HMR_7876, EC 2.7.4.14
   ADP + UDP <=> ATP + UMP  (nucleus)
   Genes: CMPK1

80. HMR_8458, EC 2.7.4.14
   ADP + CDP <=> ATP + CMP  (nucleus)
   Genes: CMPK1

81. HMR_8464, EC 2.7.4.14
   CDP + GDP <=> CMP + GTP  (nucleus)
   Genes: CMPK1

82. HMR_7875, EC 2.7.4.14
   ADP + UDP <=> ATP + UMP  (mitochondria)
   Genes: CMPK2

83. HMR_7717
   H2O + UMP => Pi + uridine  (mitochondria)
   Genes: NT5C2 or NT5C3A or NT5C or NT5E or NT5C3B or NT5M

84. HMR_7878, EC 2.7.4.6
   ADP + dITP <=> ATP + dIDP  (cytosol)
   Genes: NME1-NME2 or NME3 or NME4 or NME5 or NME7 or NME6 or NME1 or NME2

85. HMR_7879, EC 3.6.1.19
   dITP + H2O => dIMP + H+ + PPi  (cytosol)
   Genes: ITPA

86. HMR_7880, EC 3.1.3.-
   dIMP + H2O => deoxyinosine + Pi  (cytosol)
   Genes: NT5C

87. HMR_7881, EC 2.7.4.6
   ADP + dITP <=> ATP + dIDP  (nucleus)
   Genes: NME1-NME2 or NME1 or NME2

88. HMR_7882, EC 2.7.4.6
   ADP + GTP <=> ATP + GDP  (nucleus)
   Genes: NME1-NME2 or NME1 or NME2

89. HMR_7883, EC 2.7.4.6
   ADP + UTP <=> ATP + UDP  (mitochondria)
   Genes: NME1-NME2 or NME3 or NME4 or NME5 or NME7 or AK9 or NME6 or NME1 or NME2

90. HMR_7886, EC 2.7.4.6
   ADP + dTTP <=> ATP + dTDP  (mitochondria)
   Genes: NME1-NME2 or NME3 or NME4 or NME5 or NME7 or AK9 or NME6 or NME1 or NME2

91. HMR_7887, EC 2.7.4.6
   ADP + dTTP <=> ATP + dTDP  (nucleus)
   Genes: NME1-NME2 or NME1 or NME2

92. HMR_7889, EC 2.7.4.6
   ADP + dUTP <=> ATP + dUDP  (nucleus)
   Genes: NME1-NME2 or NME1 or NME2

93. HMR_7890, EC 2.7.4.6
   ADP + dCTP <=> ATP + dCDP  (mitochondria)
   Genes: NME1-NME2 or NME3 or NME4 or NME5 or NME7 or AK9 or NME6 or NME1 or NME2

94. HMR_7893, EC 2.7.4.6
   ADP + ITP <=> ATP + IDP  (nucleus)
   Genes: NME1-NME2 or NME1 or NME2

95. HMR_8083, EC 3.1.4.35
   cGMP + H2O => GMP + H+  (nucleus)
   Genes: PDE4A or PDE8A or ENSG00000112541 or IL18BP or PDE5A or PDE1C or PDE6D or PDE6G or PDE2A or PDE7A

96. HMR_8085, EC 3.1.4.17
   cGMP + H2O => GMP + H+  (Golgi apparatus)
   Genes: PDE4A or PDE8A or ENSG00000112541 or IL18BP or PDE5A or PDE1C or PDE6D or PDE6G or PDE2A or PDE7A

97. HMR_8087, EC 3.1.4.17
   cAMP + H2O => AMP + H+  (Golgi apparatus)
   Genes: PDE4A or PDE8A or ENSG00000112541 or IL18BP or PDE5A or PDE1C or PDE6D or PDE6G or PDE2A or PDE7A

98. HMR_8443, EC 3.6.1.13
   ADP-glucose + H2O => AMP + glucose-1-phosphate + 2 H+  (cytosol)
   Genes: NUDT5 or ADPRM or NUDT9

99. HMR_8444, EC 3.6.1.13
   ADP-mannose + H2O => AMP + 2 H+ + mannose-1-phosphate  (cytosol)
   Genes: NUDT5 or ADPRM or NUDT9

100. HMR_8473, EC 3.5.4.4
   deoxyadenosine + H2O => deoxyinosine + NH3  (extracellular)
   Genes: ADA

101. HMR_8474, EC 3.6.1.5, 3.6.1.6, 3.6.1.42
   ATP + 2 H2O => AMP + 2 H+ + 2 Pi  (extracellular)
   Genes: ENTPD1 or ENTPD3 or CANT1 or ENTPD5 or ENTPD4 or ENTPD6

102. HMR_8477
   ADP + dCMP + H+ <=> ATP + deoxycytidine  (mitochondria)
   Genes: DCK

103. HMR_8482, EC 1.8.1.9
   H+ + NADPH + oxidized thioredoxin => NADP+ + thioredoxin  (mitochondria)
   Genes: TXNRD2 or TXNRD3 or TXNRD1

104. HMR_8483, EC 3.6.1.23
   dUTP + H2O => dUMP + H+ + PPi  (nucleus)
   Genes: DUT

105. HMR_8485, EC 3.6.1.6
   H2O + UDP => H+ + Pi + UMP  (Golgi apparatus)
   Genes: CANT1 or ENTPD4 or ENTPD6

106. HMR_8486, EC 2.4.2.1
   adenosine + Pi <=> adenine + ribose-1-phosphate  (cytosol)
   Genes: PNP

107. HMR_8487, EC 3.1.3.5
   H2O + UMP => Pi + uridine  (extracellular)
   Genes: NT5C3A or NT5E

108. HMR_8488, EC 3.6.1.19
   H2O + XTP => H+ + PPi + xanthosine-5-phosphate  (cytosol)
   Genes: ITPA

109. HMR_8489, EC 3.6.1.19
   H2O + ITP => H+ + IMP + PPi  (cytosol)
   Genes: ITPA

110. HMR_4640, EC 2.7.4.4, 2.7.4.9
   ATP + dUMP => ADP + dUDP  (mitochondria)
   Genes: DTYMK
   Evidence: PMID 13363863

111. HMR_6625, EC 2.7.1.21
   ATP + deoxyuridine => ADP + dUMP + H+  (mitochondria)
   Genes: TK2

112. HMR_6626, EC 3.1.3.-
   dUMP + H2O => deoxyuridine + Pi  (mitochondria)
   Genes: NT5C or NT5M

Genes: DUT, ITPA, CMPK1, DTYMK, ENTPD1, ENTPD3, CMPK2, TK1, ADK, DCK, DNM2, DNM1L, EEF1A2, DNM1, EFL1, EEF1A1, GFM2, EEF2, GFM1, CANT1, TUFM, ENTPD5, ENTPD4, ENTPD6, UCK1, UCK2, UCKL1, PAPSS1, PAPSS2, TK2, DCTD, DCTPP1, DGUOK, ADA, UPP1, GART, NT5C, NT5M, POLE4, POLE3, POLD1, POLD3, POLD2, POLD4, POLA2, POLA1, POLE2, POLE, REV3L, POLQ, POLB, POLI, RFC5, TENT4A, POLK, POLM, MYBBP1A, POLG, POLL, POLH, POLG2, POLR3G, POLR3GL, PAPOLA, PAPOLG, TENT2, TUT7, TUT4, TUT1, ENSG00000181222, ENSG00000284832, POLR3E, ENSG00000284282, POLR1H, ENSG00000206502, ENSG00000224859, ENSG00000233795, ENSG00000235176, ENSG00000235443, ENSG00000236808, ENSG00000236949, POLR2J, POLR3B, POLR2B, POLR1A, POLR2E, POLRMT, POLR2F, POLR3H, POLR2C, POLR2I, MTPAP, POLR1B, POLR3F, POLR1E, POLR2D, POLR2K, POLR3A, POLR3K, POLR2H, POLR2G, POLR3D, POLR1C, POLR2L, POLR3C, ENSG00000186184, RAD1, RAD9A, ENSG00000164053, TREX1, NT5C2, NT5C3A, NT5E, NT5C3B, AK5, AK3, NME1-NME2, NME3, NME4, NME5, NME7, NME6, NME1, NME2, AK9, PDE4A, PDE8A, ENSG00000112541, IL18BP, PDE5A, PDE1C, PDE6D, PDE6G, PDE2A, PDE7A, NUDT5, ADPRM, NUDT9, TXNRD2, TXNRD3, TXNRD1, PNP